A KEGG organism pathway
Organism: Mycobacterium canettii CIPT 140070010 (Prokaryotes > Bacteria > Actinomycetota > Mycobacterium)
Derived from the reference map by orthology, which does not show that the pathway is active here.

Reactions
* Tetraacylated phosphatidyl-myo-inositol dimannoside => Tetraacylated phosphatidyl-myo-inositol trimannoside. GDP-D-mannose + Tetraacylated phosphatidyl-myo-inositol dimannoside <=> GDP + Tetraacylated phosphatidyl-myo-inositol trimannoside (R11995, EC 2.4.1.-). Catalysed by alpha-1,6-mannosyltransferase: pimC (BN42_30005).
* beta-D-Mannosylphosphodecaprenol + Triacylated phosphatidyl-myo-inositol tetramannoside => Triacylated phosphatidyl-myo-inositol pentamannoside. beta-D-Mannosylphosphodecaprenol + Triacylated phosphatidyl-myo-inositol tetramannoside <=> Decaprenol phosphate + Triacylated phosphatidyl-myo-inositol pentamannoside (R11997, EC 2.4.1.-). Catalysed by alpha-1,2-mannosyltransferase: pimE (BN42_21022).
* beta-D-Mannosylphosphodecaprenol + Tetraacylated phosphatidyl-myo-inositol tetramannoside => Tetraacylated phosphatidyl-myo-inositol pentamannoside. beta-D-Mannosylphosphodecaprenol + Tetraacylated phosphatidyl-myo-inositol tetramannoside <=> Decaprenol phosphate + Tetraacylated phosphatidyl-myo-inositol pentamannoside (R11998, EC 2.4.1.-). Catalysed by alpha-1,2-mannosyltransferase: pimE.
* GDP-D-mannose + 1-Phosphatidyl-D-myo-inositol => Phosphatidyl-myo-inositol monomannoside. GDP-D-mannose + 1-Phosphatidyl-D-myo-inositol <=> GDP + Phosphatidyl-myo-inositol monomannoside (R12038, EC 2.4.1.345). Catalysed by phosphatidyl-myo-inositol alpha-mannosyltransferase: pimA (BN42_40595).
* Phosphatidyl-myo-inositol monomannoside => Triacylated phosphatidyl-myo-inositol monomannoside. Acyl-CoA + Phosphatidyl-myo-inositol monomannoside <=> CoA + Triacylated phosphatidyl-myo-inositol monomannoside (R12039, EC 2.3.1.265). Catalysed by phosphatidylinositol dimannoside acyltransferase: BN42_40596.
* Triacylated phosphatidyl-myo-inositol monomannoside => Triacylated phosphatidyl-myo-inositol dimannoside. GDP-D-mannose + Triacylated phosphatidyl-myo-inositol monomannoside <=> GDP + Triacylated phosphatidyl-myo-inositol dimannoside (R12041, EC 2.4.1.346). Catalysed by phosphatidyl-myo-inositol dimannoside synthase: pimB (BN42_40101).
* Triacylated phosphatidyl-myo-inositol dimannoside => Triacylated phosphatidyl-myo-inositol trimannoside. GDP-D-mannose + Triacylated phosphatidyl-myo-inositol dimannoside <=> GDP + Triacylated phosphatidyl-myo-inositol trimannoside (R11994, EC 2.4.1.-). Catalysed by alpha-1,6-mannosyltransferase: pimC.
* Phosphatidyl-myo-inositol monomannoside => Phosphatidyl-myo-inositol dimannoside. GDP-D-mannose + Phosphatidyl-myo-inositol monomannoside <=> GDP + Phosphatidyl-myo-inositol dimannoside (R12040, EC 2.4.1.346). Catalysed by phosphatidyl-myo-inositol dimannoside synthase: pimB.
* Phosphatidyl-myo-inositol dimannoside => Triacylated phosphatidyl-myo-inositol dimannoside. Acyl-CoA + Phosphatidyl-myo-inositol dimannoside <=> CoA + Triacylated phosphatidyl-myo-inositol dimannoside (R12042, EC 2.3.1.265). Catalysed by phosphatidylinositol dimannoside acyltransferase: BN42_40596.

Other genes on the map
* BN42_21559: Conserved membrane protein of unknown function, putative mannosyltransferase [K14340; EC 2.4.1.-]
* mptA (BN42_40088): Integral membrane alpha(1->6)mannosyltransferase [K14337; EC 2.4.1.-]
* BN42_21381: Conserved membrane protein of unknown function [K14339; EC 2.4.1.-]
* BN42_40094: Putative alpha(1->2)mannosyltransferase. Probable conserved integral membrane protein [K13671; EC 2.4.1.-]
* embC (BN42_90316): Integral membrane indolylacetylinositol arabinosyltransferase EmbC (arabinosylindolylacetylinositol synthase) [K11387; EC 2.4.2.-]
* BN42_90328: Conserved membrane protein of unknown function [K13687; EC 2.4.2.-]
* BN42_40647: Putative arabinofuranosyltransferase AftC [K16647; EC 2.4.2.47]
* BN42_10281: Conserved membrane protein of unknown function [K16648; EC 2.4.2.-]
* BN42_20280: Conserved protein of unknown function [K23176]

The pathway described above: Lipoarabinomannan (LAM) biosynthesis - Mycobacterium canettii CIPT 140070010
KEGG pathway mcx00571
Class: Metabolism > Glycan biosynthesis and metabolism
